One subsystem of Path2Models BMID000000140314, a genome-scale metabolic model of Thermosphaera aggregans (strain DSM 11486 / M11TL): 7 reactions and 7 genes.
The model assigns no subsystems; reactions are grouped by the KEGG pathway of their KEGG reaction, so a group may be only a fragment of its pathway. Arrows are two-way because the pipeline did not curate directions.

1. GTP 8,9-lyase (cyclic pyranopterin monophosphate-forming), EC 4.1.99.18
   H2O + GTP <-> diphosphate(3-) + cyclic pyranopterin monophosphate hydrate  (intracellular)
   Genes: moaA or moaC

2. R09395
   cyclic pyranopterin monophosphate hydrate + 2 a sulfur acceptor <-> Molybdopterin  (intracellular)
   Genes: TAGG_RS00625 or TAGG_RS03060 or TAGG_RS03065 or TAGG_RS03540

3. R04621, EC 3.6.1.-
   phosphate + 7,8-dihydroneopterin <-> 7,8-dihydroneopterin 3'-phosphate(2-) + H2O  (intracellular)

4. 2-amino-4-hydroxy-6-(D-erythro-1,2,3-trihydroxypropyl)-7,8-dihydropteridine glycolaldehyde-lyase, EC 4.1.2.25
   7,8-dihydroneopterin <-> glycolaldehyde + 2-amino-6-(hydroxymethyl)-7,8-dihydropteridin-4-ol  (intracellular)

5. ATP:2-amino-4-hydroxy-6-hydroxymethyl-7,8-dihydropteridine 6'-pyrophosphotransferase, EC 2.7.6.3
   H(+) + 2-Amino-4-hydroxy-6-hydroxymethyl-7,8-dihydropteridine diphosphate + AMP <-> ATP + 2-amino-6-(hydroxymethyl)-7,8-dihydropteridin-4-ol  (intracellular)

6. chorismate:L-glutamine aminotransferase, EC 2.6.1.85
   chorismate(2-) + L-glutamine zwitterion <-> 4-amino-4-deoxychorismate(1-) + L-glutamate  (intracellular)
   Genes: MetaCyc_GHBI_1219_MONOMER

7. 4-amino-4-deoxychorismate pyruvate-lyase, EC 4.1.3.38
   H(+) + pyruvate + 4-aminobenzoate <-> 4-amino-4-deoxychorismate(1-)  (intracellular)

Genes: moaA, moaC, TAGG_RS00625, TAGG_RS03060, TAGG_RS03065, TAGG_RS03540, MetaCyc_GHBI_1219_MONOMER

Subsystem: Folate biosynthesis